Cysteine and methionine metabolism in an organism or community that the file does not name
Subsystem of gapfilled_cpd00016_c0 (C-CoMP-STC/GEM-mit1002), a genome-scale metabolic model of an organism or community that the file does not name. It holds 17 reactions and 20 genes.
The model file names no subsystems; reactions are grouped by the subsystem or pathway that their identifiers have in BiGG, VMH, KEGG or MetaCyc, so a group may be only a fragment of its pathway.

reaction | equation | compartment | EC | gene rule | PMID
rxn00423_c0: acetyl-CoA:L-serine O-acetyltransferase | Acetyl-CoA + L-Serine → CoA + O-Acetyl-L-serine | cytosol | 2.3.1.30 | 148 or 1023 or 2707 | -
rxn00649_c0: O3-acetyl-L-serine:hydrogen-sulfide 2-amino-2-carboxyethyltransferase | H2S + O-Acetyl-L-serine → Acetate + L-Cysteine | cytosol | 2.5.1.47, 2.5.1.65 | 2152 | -
rxn00647_c0: L-Cysteine:2-oxoglutarate aminotransferase | 2-Oxoglutarate + L-Cysteine ⇌ L-Glutamate + Mercaptopyruvate | cytosol | 2.6.1.1, 2.6.1.3 | 2073 or 2183 | -
rxn01906_c0: 3-Sulfino-L-alanine:2-oxoglutarate aminotransferase | 2-Oxoglutarate + 3-Sulfinoalanine ⇌ L-Glutamate + 3-Sulfinopyruvate | cytosol | 2.6.1.1 | - | -
rxn15395_c0: O-Succinyl-L-homoserine succinate-lyase (adding cysteine) | L-Cysteine + O-Succinyl-L-homoserine ⇌ Succinate + H+ + (2R)-2-azaniumyl-4-{[(2R)-2-azaniumyl-2-carboxylatoethyl]sulfanyl}butanoate | cytosol | 2.5.1.48, 4.2.99.9 | 2180 or 3053 | -
rxn01021_c0: Methylthioadenosine methylthioribohydrolase | H2O + 5-Methylthioadenosine ⇌ Adenine + 5-Methylthio-D-ribose | cytosol | 3.2.2.16, 3.2.2.9 | (3767 or 3037) and (3767 or 3037) | -
rxn00143_c0: S-Adenosyl-L-homocysteine homocysteinylribohydrolase | H2O + S-Adenosyl-homocysteine ⇌ Adenine + S-Ribosylhomocysteine | cytosol | 3.2.2.9 | 3767 or 3037 | -
rxn01303_c0: Acetyl-CoA:L-homoserine O-acetyltransferase | Acetyl-CoA + L-Homoserine → CoA + O-Acetyl-L-homoserine | cytosol | 2.3.1.31 | 1397 | -
rxn06078_c0: O-acetyl-L-homoserine acetate-lyase (L-homocysteine forming) | H2S2O3 + O-Acetyl-L-homoserine + trdrd → Acetate + H+ + Sulfite + Homocysteine + trdox | cytosol | - | 2180 or 3053 | -
rxn03052_c0: 5-Methyltetrahydropteroyltri-L-glutamate:L-homocysteine S-methyltransferase | Homocysteine + 5-Methyltetrahydropteroyltri-L-glutamate ⇌ L-Methionine + Tetrahydropteroyltri-L-glutamate | cytosol | 2.1.1.14 | 2265 | -
rxn00126_c0: ATP:L-methionine S-adenosyltransferase | H2O + ATP + L-Methionine → Phosphate + PPi + S-Adenosyl-L-methionine + H+ | cytosol | 2.5.1.6 | 838 | -
rxn06077_c0: L-methionine:oxidized-thioredoxin S-oxidoreductase | H2O + L-Methionine + trdox ⇌ L-Methionine S-oxide + trdrd | cytosol | 1.8.4.13, 1.8.4.14 | 1942 or 3315 or 2968 | -
rxn00693_c0: 5-Methyltetrahydrofolate:L-homocysteine S-methyltransferase | Homocysteine + 5-Methyltetrahydrofolate ⇌ L-Methionine + Tetrahydrofolate | cytosol | 2.1.1.13 | 1086 or 1085 | -
rxn00141_c0: S-Adenosyl-L-homocysteine hydrolase | H2O + S-Adenosyl-homocysteine ⇌ Homocysteine + Adenosine | cytosol | 3.3.1.1 | 3168 | -
rxn00952_c0: O-acetyl-L-homoserine:hydrogen sulfide S-(3-amino-3-carboxypropyl)transferase | H2S + O-Acetyl-L-homoserine → Acetate + Homocysteine | cytosol | 2.5.1.49, 4.2.99.10 | 2180 or 3053 | -
rxn01304_c0: Succinyl-CoA:L-homoserine O-succinyltransferase | Succinyl-CoA + L-Homoserine → CoA + O-Succinyl-L-homoserine | cytosol | 2.3.1.46 | 1084 | -
rxn05957_c0: O4-succinyl-L-homoserine:hydrogen sulfide S-(3-amino-3-carboxypropyl)transferase | H2S + O-Succinyl-L-homoserine → Succinate + Homocysteine | cytosol | 2.5.1.-, 2.5.1.48 | 2180 or 3053 | -